irreversible_cochliobolus_maize_leaf_community (niazchebuet/mazie_CH), a genome-scale metabolic model of an organism or community that the file does not name: subsystems with one or two reactions (part 1 of 4)
The model file names no subsystems; reactions are grouped by the subsystem or pathway that their identifiers have in BiGG, VMH, KEGG or MetaCyc, so a group may be only a fragment of its pathway.

1. Pyruvate carboxylase, EC 6.4.1.1
   CO2 + ATP + H2O + Pyruvate -> Oxaloacetate + ADP + Orthophosphate  (cytosol)
   Genes: 207920
Subsystem: TCA cycle

1. Phosphoenolpyruvate carboxykinase (ATP), EC 4.1.1.49
   ATP + Oxaloacetate -> ADP + CO2 + Phosphoenolpyruvate  (cytosol)
   Genes: 230160
2. Malate synthase, EC 2.3.3.9
   Acetyl coenzyme A + Glyoxylate (extracellular) + Water (mitochondrial) -> CoA + (S)-Malate (mitochondrial)  (mitochondrion)
   Genes: 407078
Subsystem: Anaplerotic Reactions

1. Citrate synthase, EC 2.3.3.1
   Acetyl coenzyme A + Water (mitochondrial) + Oxaloacetate (mitochondrial) -> Citrate (mitochondrial) + CoA  (mitochondrion)
   Genes: 229410 or 368021
2. alpha-ketoglutarate dehydrogenase, EC 1.2.4.2
   H+ + (thiamine diphosphate)-alpha-ketoglutarate dehydrogenase + 2-Oxoglutarate (mitochondrial) -> Decarboxylated 2-Oxoglutarate bound to alpha-ketoglutarate dehydrogenase + CO2  (mitochondrion)
   Genes: 197545 or 406541 or 230260
Subsystem: Citric Acid Cycle

1. Dihydrolipoamide S-succinyl transferase, EC 2.3.1.61
   (LipS2)-dihydrolipoyl transsuccinylase + Decarboxylated 2-Oxoglutarate bound to alpha-ketoglutarate dehydrogenase -> 2-Oxoglutarate bound to dihydrolipoyl transsuccinylase + (thiamine diphosphate)-alpha-ketoglutarate dehydrogenase  (mitochondrion)
   Genes: 197545 or 406541 or 230260
2. L-aminoadipate-semialdehyde dehydrogenase, EC 1.2.1.31
   2-aminoadipate + NADH -> 2-aminoadipate-semialdehyde (mitochondrial) + H2O + NAD+  (cytosol)
Subsystem: Lysine metabolism

1. Isocitrate lyase, EC 4.1.3.1
   Isocitrate (mitochondrial) -> Glyoxylate (extracellular) + Succinate (mitochondrial)  (mitochondrion)
   Genes: 407601
2. amidase, EC 3.5.1.4
   2-Phenylacetamide + H2O -> Ammonia + Phenylacetate  (cytosol)
   Genes: 362066 or 232175
Subsystem: Glyoxylate Metabolism

1. Malate dehydrogenase (NADP-specific) (malic enzyme), EC 1.1.1.40
   NADP+ (mitochondrial) + (S)-Malate (mitochondrial) -> NADPH (mitochondrial) + Pyruvate (mitochondrial) + CO2  (mitochondrion)
   Genes: 170749
Subsystem: Carbon fixation;Pyruvate metabolism

1. Pyruvate dehydrogenase (lipoamide), EC 1.2.4.1
   Lipoamide (mitochondrial) + Pyruvate (mitochondrial) -> S-Acetyldihydrolipoamide (mitochondrial) + CO2  (mitochondrion)
   Genes: 305002
Subsystem: Gluconeogenesis

1. Hydroxyacylglutathione hydrolase (glyoxylase II), EC 3.1.2.6
   H2O + S-D-Lactoylglutathione -> D-Lactate + Glutathione  (cytosol)
   Genes: 320629
Subsystem: Methylglyoxal Metabolism

1. Formate-dihydrofolate ligase (10-Formyltetrahydrofolate synthetase, FTHFS) (Trifunctional), EC 6.3.4.3
   ATP (mitochondrial) + Formate (mitochondrial) + Tetrahydrofolate (mitochondrial) -> ADP (mitochondrial) + 10-Formyltetrahydrofolate (mitochondrial) + Orthophosphate (mitochondrial)  (mitochondrion)
   Genes: 368620
Subsystem: Folate Metabolism

1. 5-formyltetrahydrofolate deformylase, EC 3.5.1.10
   10-Formyltetrahydrofolate + H2O -> Formate + Tetrahydrofolate  (cytosol)
Subsystem: Nicotinic acid pathway

1. Phospho-pantethiene adenylyltransferase (Bifunctional with 2.7.1.24), EC 2.7.7.3
   Pantetheine 4'-phosphate + ATP -> Dephospho-CoA + Pyrophosphate  (cytosol)
   Genes: 309720
Subsystem: Cofactor and Prosthetic Group Biosynthesis, Pantothenate and CoA Biosynthesis

1. Kynurenine formamidase (formamidase), EC 3.5.1.49
   L-Formylkynurenine + H2O -> L-Kynurenine + Formate  (cytosol)
   Genes: 198475 or 1834
2. Aminobutyraldehyde dehydrogenase, EC 1.2.1.19
   4-aminobutanal + H2O + NAD+ -> 4-Aminobutanoate + NADH  (cytosol)
   Genes: 362328
Subsystem: Carbohydrates and related molecules

1. Chitin synthase (chs1, chs2), EC 2.4.1.16
   UDP-N-acetyl-D-glucosamine -> Chitin + UDP  (cytosol)
   Genes: 411209 or 399423 or 409476 or 412244
Subsystem: Transport, Outer Membrane

1. Complex I Respiratory-chain NADH dehydrogenase (nad5, nuo51, nd4L), EC 1.6.5.3
   4 Proton (mitochondrial) (energy metabolism) [mitochondrion] + NADH (mitochondrial) [mitochondrion] + Ubiquinone (mitochondrial) [mitochondrion] -> 4 Proton (energy metabolism) [cytosol] + NAD+ (mitochondrial) [mitochondrion] + Ubiquinol (mitochondrial) [mitochondrion]
   Genes: 294735 or 209932
2. Nitrite reductase, EC 1.7.1.4
   Intracellular protons + Nitrite + 3 NADPH -> 2 H2O + 3 NADP+ + Ammonium  (cytosol)
Subsystem: Oxidative Phosphorylation

1. Cytochrome c oxidase subunit I (cox5), EC 1.9.3.1
   0.5 Oxygen (mitochondrial) [mitochondrion] + 2 Ferrocytochrome c (mitochondrial) [mitochondrion] + 4 Proton (mitochondrial) (energy metabolism) [mitochondrion] + 2 H+ [mitochondrion] -> 2 Ferricytochrome c (mitochondrial) [mitochondrion] + Water (mitochondrial) [mitochondrion] + 4 Proton (energy metabolism) [cytosol]
   Genes: 401052
Subsystem: Membrane bioenergetics

1. Asparagine synthase, EC 6.3.5.4
   L-Aspartate + ATP + L-Glutamine + H2O -> L-Asparagine + AMP + L-Glutamate + Pyrophosphate  (cytosol)
   Genes: 194957 or 196601
Subsystem: Alanine and Aspartate Metabolism

1. Arginase, EC 3.5.3.1
   L-Arginine (mitchondrial) + Water (mitochondrial) -> L-Ornithine (mitochondrial) + Urea (mitochondrial)  (mitochondrion)
   Genes: 406757
2. Ornithine decarboxylase, EC 4.1.1.17
   L-Ornithine -> CO2 + Putrescine  (cytosol)
   Genes: 11564
Subsystem: Polyamine metabolism

1. Ornithine carbamoyltransferase (argB), EC 2.1.3.3
   Carbamoyl phosphate (Mitochondrial) + L-Ornithine (mitochondrial) -> L-Citrulline (mitochondrial) + Orthophosphate (mitochondrial)  (mitochondrion)
2. 3' - 5' bisphosphate nucleotidase, EC 3.1.3.7
   H2O + Adenosine 3',5'-bisphosphate -> AMP + Orthophosphate  (cytosol)
   Genes: 332751
Subsystem: Amino acids and related molecules

1. Alpha-isopropylmalate synthase (2-isopropylmalate synthase), EC 2.3.3.13
   Acetyl coenzyme A + Water (mitochondrial) + 2-Oxoisovalerate (mitochondrial) -> 2-Isopropylmalic acid (mitochondrial) + CoA  (mitochondrion)
   Genes: 406929 or 406929
Subsystem: Valine, leucine, and isoleucine metabolism

1. Cystathionine gamma-lyase, EC 4.4.1.1
   H2O + L-Cystathionine -> L-Cysteine + Ammonia + 2-Oxobutanoate  (cytosol)
   Genes: 221666
2. PAPS reductase, EC 1.8.4.8
   3'-Phosphoadenylyl sulfate + Reduced thioredoxin -> Adenosine 3',5'-bisphosphate + Sulfite + Oxidized thioredoxin  (cytosol)
   Genes: 225226 or 171473
Subsystem: Cysteine Metabolism

1. Nitrilase, EC 3.5.5.1
   alpha-Aminopropiononitrile + 2 H2O -> L-Alanine + Ammonia  (cytosol)
   Genes: 340556 or 362134 or 214740 or 304643 or 359756
Subsystem: Other Amino Acid Metabolism

1. Gamma-glutamylcysteine synthetase, EC 6.3.2.2
   ATP + L-Cysteine + L-Glutamate -> gamma-L-Glutamyl-L-cysteine + ADP + Orthophosphate  (cytosol)
   Genes: 372709
Subsystem: Glutamate metabolism;Glutathione metabolism

1. Glutathione synthetase, EC 6.3.2.3
   ATP + gamma-L-Glutamyl-L-cysteine + Glycine -> ADP + Orthophosphate + Glutathione  (cytosol)
   Genes: 220613
Subsystem: Vitamins & Cofactor Biosynthesis

1. Phosphoribosylaminoimidazole carboxylase (Ade2 homolog), EC 4.1.1.21
   Aminoimidazole ribotide + CO2 -> 1-(5-Phospho-D-ribosyl)-5-amino-4-imidazolecarboxylate  (cytosol)
   Genes: 410332
Subsystem: IMP Biosynthesis

1. Dihydroorotate dehydrogenase, EC 1.3.1.14
   (S)-Dihydroorotate [cytosol] + Ubiquinone (mitochondrial) [mitochondrion] -> Orotate [cytosol] + Ubiquinol (mitochondrial) [mitochondrion]
Subsystem: Pyrimidine Biosynthesis

1. NAD synthetase, EC 6.3.5.1
   ATP + Deamido-NAD + L-Glutamine + H2O -> AMP + L-Glutamate + NAD+ + Pyrophosphate  (cytosol)
   Genes: 412372
Subsystem: NAD Biosynthesis

1. NAD pyrophosphatase, EC 3.6.1.22
   H2O + NAD+ -> Nicotinamide D-ribonucleotide + AMP  (cytosol)
   Genes: 370282
Subsystem: NAD Metabolism

1. Acetyl-CoA carboxylase (ACC) / biotin carboxylase, EC 6.4.1.2
   Carboxybiotin-carboxyl-carrier protein + Acetyl coenzyme A + Intracellular protons -> Biotin-carboxyl-carrier protein + Malonyl coenzyme A  (cytosol)
   Genes: 192566
Subsystem: Fatty acid synthesis

1. Mevalonate kinase, EC 2.7.1.36
   ATP + (R)-Mevalonate -> (R)-5-Phosphomevalonate + ADP  (cytosol)
   Genes: 364686
2. Diphosphomevalonate decarboxylase, EC 4.1.1.33
   ATP + (R)-5-Diphosphomevalonate -> Isopentenyl diphosphate + ADP + CO2 + Orthophosphate  (cytosol)
   Genes: 275533
Subsystem: Sterol Biosynthesis

1. Squalene synthase, EC 2.5.1.21
   2 trans,trans-Farnesyl diphosphate + NADPH -> Squalene + NADP+ + 2 Pyrophosphate  (cytosol)
   Genes: 204706
Subsystem: Sterol Metabolism

1. Squalene monooxygenase, EC 1.14.99.7
   NADPH + Oxygen + Squalene -> (S)-2,3-Epoxysqualene + H2O + NADP+  (cytosol)
Subsystem: Cholesterol metabolism

1. S-adenosyl-methionine delta-24-sterol-C-methyltransferase (ERG6), EC 2.1.1.41
   S-Adenosyl-L-methionine + Zymosterol -> Fecosterol + S-Adenosyl-L-homocysteine  (cytosol)
Subsystem: Biosynthesis of steroids

1. Adenylylsulfate kinase, EC 2.7.1.25
   Adenylyl sulfate + ATP -> 3'-Phosphoadenylyl sulfate + ADP  (cytosol)
   Genes: 409918
Subsystem: Selenoamino acid metabolism

1. O-methyltransferase, EC 2.1.1.114
   3-nonaprenyl-4,5-dihydroxybenzoic acid + S-Adenosyl-L-methionine -> 3-nonaprenyl-4-hydroxy-5-methoxybenzoic acid + S-Adenosyl-L-homocysteine  (cytosol)
   Genes: 409507 or 400765 or 307166 or 214302 or 333476 or 196427 or 405178
Subsystem: Quinone Biosynthesis

1. D-arabinono-1,4-lactone oxidase, EC 1.1.3.37
   D-Arabinono-1,4-lactone + Oxygen -> D-erythro-ascorbic acid; dehydro-D-arabinono-1,4-lactone + Hydrogen peroxide  (cytosol)
   Genes: 398405
Subsystem: Arabinose Metabolism

1. diphosphate phosphohydrolase|pyrophosphate phosphohydrolase
   H2O + Diphosphate -> 2 Orthophosphate  (compartment p)
   Genes: (GRMZM2G465333 and GRMZM2G000923) or GRMZM2G124744 or GRMZM2G114126 or GRMZM2G116491 or GRMZM2G035893 or GRMZM2G084014 or GRMZM2G421463 or GRMZM2G425148 or GRMZM2G104419 or GRMZM2G071101 or GRMZM2G032619 or AC207397.3_FGP001 or GRMZM2G149153 or GRMZM2G363503 or AC211976.4_FGP002 or GRMZM2G038722 or GRMZM2G083437 or GRMZM2G117930 or GRMZM2G387760 or GRMZM2G361968 or GRMZM2G044736 or GRMZM2G104918 or vpp1 or GRMZM2G170927 or GRMZM2G132238 or GRMZM2G007922 or GRMZM2G172368 or GRMZM2G035542 or GRMZM2G026470 or GRMZM2G463983 or GRMZM2G005304 or GRMZM2G163841 or GRMZM2G053898 or GRMZM2G082390 or GRMZM2G062197 or GRMZM2G137930 or GRMZM2G148200 or GRMZM2G041065 or GRMZM2G427337 or GRMZM2G121840 or GRMZM2G015418 or vpp1 or GRMZM2G046587 or AC216353.2_FGP005 or ppp1 or GRMZM2G075900 or GRMZM2G061928 or GRMZM2G167658 or GRMZM2G341405 or GRMZM2G469162 or GRMZM2G120079 or GRMZM2G125314 or GRMZM2G069410 or GRMZM2G080746 or GRMZM2G034828
2. diphosphate phosphohydrolase|pyrophosphate phosphohydrolase
   H2O + Diphosphate -> 2 Orthophosphate  (q)
   Genes: (GRMZM2G465333 and GRMZM2G000923) or GRMZM2G124744 or GRMZM2G114126 or GRMZM2G116491 or GRMZM2G035893 or GRMZM2G084014 or GRMZM2G421463 or GRMZM2G425148 or GRMZM2G104419 or GRMZM2G071101 or GRMZM2G032619 or AC207397.3_FGP001 or GRMZM2G149153 or GRMZM2G363503 or AC211976.4_FGP002 or GRMZM2G038722 or GRMZM2G083437 or GRMZM2G117930 or GRMZM2G387760 or GRMZM2G361968 or GRMZM2G044736 or GRMZM2G104918 or vpp1 or GRMZM2G170927 or GRMZM2G132238 or GRMZM2G007922 or GRMZM2G172368 or GRMZM2G035542 or GRMZM2G026470 or GRMZM2G463983 or GRMZM2G005304 or GRMZM2G163841 or GRMZM2G053898 or GRMZM2G082390 or GRMZM2G062197 or GRMZM2G137930 or GRMZM2G148200 or GRMZM2G041065 or GRMZM2G427337 or GRMZM2G121840 or GRMZM2G015418 or vpp1 or GRMZM2G046587 or AC216353.2_FGP005 or ppp1 or GRMZM2G075900 or GRMZM2G061928 or GRMZM2G167658 or GRMZM2G341405 or GRMZM2G469162 or GRMZM2G120079 or GRMZM2G125314 or GRMZM2G069410 or GRMZM2G080746 or GRMZM2G034828
Subsystem: (aminomethyl)phosphonate degradation

1. sucrose sucrose 1'-beta-D-fructosyltransferase|sucrose sucrose 1F-beta-D-fructosyltransferase
   2 Sucrose -> 1-Kestotriose + Alpha-Glucose  (vacuole)
   Genes: ivr2 or GRMZM2G463871 or ivr2 or ivr1 or GRMZM2G463871 or ivr1
2. sucrose sucrose 1'-beta-D-fructosyltransferase|sucrose sucrose 1F-beta-D-fructosyltransferase
   2 Sucrose -> 1-Kestotriose + Alpha-Glucose  (compartment w)
   Genes: ivr2 or GRMZM2G463871 or ivr2 or ivr1 or GRMZM2G463871 or ivr1
Subsystem: fructan biosynthesis

1. ATP NADH 2'-phosphotransferase
   NADH + ATP -> ADP + NADPH  (mitochondrion)
   Genes: GRMZM2G059073 or GRMZM2G138342 or GRMZM2G059073 or GRMZM2G006678 or GRMZM2G138342 or GRMZM2G006678
2. ATP NADH 2'-phosphotransferase
   NADH + ATP -> ADP + NADPH  (nucleus)
   Genes: GRMZM2G059073 or GRMZM2G138342 or GRMZM2G059073 or GRMZM2G006678 or GRMZM2G138342 or GRMZM2G006678
Subsystem: NAD/NADH phosphorylation and dephosphorylation

1. pyruvate carboxy-lyase (acetaldehyde-forming)
   Pyruvate -> CO2 + Acetald  (cytosol)
   Genes: AC197705.4_FG or GRMZM2G438178 or pdc2 or GRMZM2G438178 or pdc1 or GRMZM2G438178 or GRMZM2G434792 or GRMZM2G438178 or GRMZM2G038170 or GRMZM2G438178 or pdc3 or pdc2 or pdc1 or pdc2 or GRMZM2G434792 or pdc2 or GRMZM2G038170 or pdc2 or pdc3 or pdc1 or GRMZM2G434792 or pdc1 or GRMZM2G038170 or pdc1 or pdc3 or GRMZM2G434792 or GRMZM2G038170 or GRMZM2G434792 or pdc3 or GRMZM2G038170 or pdc3
2. pyruvate carboxy-lyase (acetaldehyde-forming)
   Pyruvate -> CO2 + Acetald  (d)
   Genes: AC197705.4_FG or GRMZM2G438178 or pdc2 or GRMZM2G438178 or pdc1 or GRMZM2G438178 or GRMZM2G434792 or GRMZM2G438178 or GRMZM2G038170 or GRMZM2G438178 or pdc3 or pdc2 or pdc1 or pdc2 or GRMZM2G434792 or pdc2 or GRMZM2G038170 or pdc2 or pdc3 or pdc1 or GRMZM2G434792 or pdc1 or GRMZM2G038170 or pdc1 or pdc3 or GRMZM2G434792 or GRMZM2G038170 or GRMZM2G434792 or pdc3 or GRMZM2G038170 or pdc3
Subsystem: pyruvate fermentation to ethanol II

1. D-Glucose-1-phosphate phosphohydrolase
   H2O + D-Glucose 1-Phosphate -> Alpha-Glucose + Orthophosphate  (compartment p)
2. D-Glucose-1-phosphate phosphohydrolase
   H2O + D-Glucose 1-Phosphate -> Orthophosphate + Alpha-Glucose  (q)
Subsystem: glucose and glucose-1-phosphate degradation

1. S-Adenosyl-L-methionine L-methionine S-methyltransferase
   L-Methionine + S-Adenosyl-L-Methionine -> Adenosyl-Homo-Cys + S-Methyl-L-Methionine  (cytosol)
   Genes: GRMZM2G098039
2. S-Adenosyl-L-methionine L-methionine S-methyltransferase
   L-Methionine + S-Adenosyl-L-Methionine -> Adenosyl-Homo-Cys + S-Methyl-L-Methionine  (d)
   Genes: GRMZM2G098039
Subsystem: S-methyl-L-methionine cycle

1. L-Citrulline N5-carbamoyldihydrolase
   L-Citrulline + H2O -> L-Ornithine + CO2 + Ammonia  (nucleus)
Subsystem: L-proline biosynthesis II (from arginine)

1. Hydrogen NAD+ oxidoreductase
   NADH + H+ -> NAD + Hydrogen  (q)
Subsystem: hydrogen oxidation II (aerobic, NAD)

1. UDP-glucose D-glucose-6-phosphate 1-alpha-D-glucosyltransferase
   Alpha-Glc-6-P + UDP-Glucose -> UDP + Alpha,Alpha'-Trehalose 6-Phosphate  (cytosol)
   Genes: GRMZM2G122231 or GRMZM2G416836 or GRMZM2G122231 or GRMZM2G068943 or GRMZM2G122231 or GRMZM2G118462 or GRMZM2G122231 or GRMZM2G019898 or GRMZM2G122231 or GRMZM2G019183 or GRMZM2G122231 or GRMZM2G133966 or GRMZM2G122231 or GRMZM2G001304 or GRMZM2G122231 or GRMZM2G007736 or GRMZM2G122231 or GRMZM2G366659 or GRMZM2G122231 or GRMZM2G312521 or GRMZM2G122231 or GRMZM2G123511 or GRMZM2G122231 or GRMZM2G304274 or GRMZM2G122231 or GRMZM2G123277 or GRMZM2G122231 or GRMZM2G430607 or GRMZM2G122231 or GRMZM2G527891 or GRMZM2G122231 or GRMZM2G099860 or GRMZM2G122231 or GRMZM2G162690 or GRMZM2G122231 or GRMZM2G079928 or GRMZM2G122231 or GRMZM2G008226 or GRMZM2G416836 or GRMZM2G068943 or GRMZM2G416836 or GRMZM2G118462 or GRMZM2G416836 or GRMZM2G019898 or GRMZM2G416836 or GRMZM2G019183 or GRMZM2G416836 or GRMZM2G133966 or GRMZM2G416836 or GRMZM2G001304 or GRMZM2G416836 or GRMZM2G007736 or GRMZM2G416836 or GRMZM2G366659 or GRMZM2G416836 or GRMZM2G312521 or GRMZM2G416836 or GRMZM2G123511 or GRMZM2G416836 or GRMZM2G304274 or GRMZM2G416836 or GRMZM2G123277 or GRMZM2G416836 or GRMZM2G430607 or GRMZM2G416836 or GRMZM2G527891 or GRMZM2G416836 or GRMZM2G099860 or GRMZM2G416836 or GRMZM2G162690 or GRMZM2G416836 or GRMZM2G079928 or GRMZM2G416836 or GRMZM2G008226 or GRMZM2G068943 or GRMZM2G118462 or GRMZM2G068943 or GRMZM2G019898 or GRMZM2G068943 or GRMZM2G019183 or GRMZM2G068943 or GRMZM2G133966 or GRMZM2G068943 or GRMZM2G001304 or GRMZM2G068943 or GRMZM2G007736 or GRMZM2G068943 or GRMZM2G366659 or GRMZM2G068943 or GRMZM2G312521 or GRMZM2G068943 or GRMZM2G123511 or GRMZM2G068943 or GRMZM2G304274 or GRMZM2G068943 or GRMZM2G123277 or GRMZM2G068943 or GRMZM2G430607 or GRMZM2G068943 or GRMZM2G527891 or GRMZM2G068943 or GRMZM2G099860 or GRMZM2G068943 or GRMZM2G162690 or GRMZM2G068943 or GRMZM2G079928 or GRMZM2G068943 or GRMZM2G008226 or GRMZM2G118462 or GRMZM2G019898 or GRMZM2G118462 or GRMZM2G019183 or GRMZM2G118462 or GRMZM2G133966 or GRMZM2G118462 or GRMZM2G001304 or GRMZM2G118462 or GRMZM2G007736 or GRMZM2G118462 or GRMZM2G366659 or GRMZM2G118462 or GRMZM2G312521 or GRMZM2G118462 or GRMZM2G123511 or GRMZM2G118462 or GRMZM2G304274 or GRMZM2G118462 or GRMZM2G123277 or GRMZM2G118462 or GRMZM2G430607 or GRMZM2G118462 or GRMZM2G527891 or GRMZM2G118462 or GRMZM2G099860 or GRMZM2G118462 or GRMZM2G162690 or GRMZM2G118462 or GRMZM2G079928 or GRMZM2G118462 or GRMZM2G008226 or GRMZM2G019898 or GRMZM2G019183 or GRMZM2G019898 or GRMZM2G133966 or GRMZM2G019898 or GRMZM2G001304 or GRMZM2G019898 or GRMZM2G007736 or GRMZM2G019898 or GRMZM2G366659 or GRMZM2G019898 or GRMZM2G312521 or GRMZM2G019898 or GRMZM2G123511 or GRMZM2G019898 or GRMZM2G304274 or GRMZM2G019898 or GRMZM2G123277 or GRMZM2G019898 or GRMZM2G430607 or GRMZM2G019898 or GRMZM2G527891 or GRMZM2G019898 or GRMZM2G099860 or GRMZM2G019898 or GRMZM2G162690 or GRMZM2G019898 or GRMZM2G079928 or GRMZM2G019898 or GRMZM2G008226 or GRMZM2G019183 or GRMZM2G133966 or GRMZM2G019183 or GRMZM2G001304 or GRMZM2G019183 or GRMZM2G007736 or GRMZM2G019183 or GRMZM2G366659 or GRMZM2G019183 or GRMZM2G312521 or GRMZM2G019183 or GRMZM2G123511 or GRMZM2G019183 or GRMZM2G304274 or GRMZM2G019183 or GRMZM2G123277 or GRMZM2G019183 or GRMZM2G430607 or GRMZM2G019183 or GRMZM2G527891 or GRMZM2G019183 or GRMZM2G099860 or GRMZM2G019183 or GRMZM2G162690 or GRMZM2G019183 or GRMZM2G079928 or GRMZM2G019183 or GRMZM2G008226 or GRMZM2G133966 or GRMZM2G001304 or GRMZM2G133966 or GRMZM2G007736 or GRMZM2G133966 or GRMZM2G366659 or GRMZM2G133966 or GRMZM2G312521 or GRMZM2G133966 or GRMZM2G123511 or GRMZM2G133966 or GRMZM2G304274 or GRMZM2G133966 or GRMZM2G123277 or GRMZM2G133966 or GRMZM2G430607 or GRMZM2G133966 or GRMZM2G527891 or GRMZM2G133966 or GRMZM2G099860 or GRMZM2G133966 or GRMZM2G162690 or GRMZM2G133966 or GRMZM2G079928 or GRMZM2G133966 or GRMZM2G008226 or GRMZM2G001304 or GRMZM2G007736 or GRMZM2G001304 or GRMZM2G366659 or GRMZM2G001304 or GRMZM2G312521 or GRMZM2G001304 or GRMZM2G123511 or GRMZM2G001304 or GRMZM2G304274 or GRMZM2G001304 or GRMZM2G123277 or GRMZM2G001304 or GRMZM2G430607 or GRMZM2G001304 or GRMZM2G527891 or GRMZM2G001304 or GRMZM2G099860 or GRMZM2G001304 or GRMZM2G162690 or GRMZM2G001304 or GRMZM2G079928 or GRMZM2G001304 or GRMZM2G008226 or GRMZM2G007736 or GRMZM2G366659 or GRMZM2G007736 or GRMZM2G312521 or GRMZM2G007736 or GRMZM2G123511 or GRMZM2G007736 or GRMZM2G304274 or GRMZM2G007736 or GRMZM2G123277 or GRMZM2G007736 or GRMZM2G430607 or GRMZM2G007736 or GRMZM2G527891 or GRMZM2G007736 or GRMZM2G099860 or GRMZM2G007736 or GRMZM2G162690 or GRMZM2G007736 or GRMZM2G079928 or GRMZM2G007736 or GRMZM2G008226 or GRMZM2G366659 or GRMZM2G312521 or GRMZM2G366659 or GRMZM2G123511 or GRMZM2G366659 or GRMZM2G304274 or GRMZM2G366659 or GRMZM2G123277 or GRMZM2G366659 or GRMZM2G430607 or GRMZM2G366659 or GRMZM2G527891 or GRMZM2G366659 or GRMZM2G099860 or GRMZM2G366659 or GRMZM2G162690 or GRMZM2G366659 or GRMZM2G079928 or GRMZM2G366659 or GRMZM2G008226 or GRMZM2G312521 or GRMZM2G123511 or GRMZM2G312521 or GRMZM2G304274 or GRMZM2G312521 or GRMZM2G123277 or GRMZM2G312521 or GRMZM2G430607 or GRMZM2G312521 or GRMZM2G527891 or GRMZM2G312521 or GRMZM2G099860 or GRMZM2G312521 or GRMZM2G162690 or GRMZM2G312521 or GRMZM2G079928 or GRMZM2G312521 or GRMZM2G008226 or GRMZM2G123511 or GRMZM2G304274 or GRMZM2G123511 or GRMZM2G123277 or GRMZM2G123511 or GRMZM2G430607 or GRMZM2G123511 or GRMZM2G527891 or GRMZM2G123511 or GRMZM2G099860 or GRMZM2G123511 or GRMZM2G162690 or GRMZM2G123511 or GRMZM2G079928 or GRMZM2G123511 or GRMZM2G008226 or GRMZM2G304274 or GRMZM2G123277 or GRMZM2G304274 or GRMZM2G430607 or GRMZM2G304274 or GRMZM2G527891 or GRMZM2G304274 or GRMZM2G099860 or GRMZM2G304274 or GRMZM2G162690 or GRMZM2G304274 or GRMZM2G079928 or GRMZM2G304274 or GRMZM2G008226 or GRMZM2G123277 or GRMZM2G430607 or GRMZM2G123277 or GRMZM2G527891 or GRMZM2G123277 or GRMZM2G099860 or GRMZM2G123277 or GRMZM2G162690 or GRMZM2G123277 or GRMZM2G079928 or GRMZM2G123277 or GRMZM2G008226 or GRMZM2G430607 or GRMZM2G527891 or GRMZM2G430607 or GRMZM2G099860 or GRMZM2G430607 or GRMZM2G162690 or GRMZM2G430607 or GRMZM2G079928 or GRMZM2G430607 or GRMZM2G008226 or GRMZM2G527891 or GRMZM2G099860 or GRMZM2G527891 or GRMZM2G162690 or GRMZM2G527891 or GRMZM2G079928 or GRMZM2G527891 or GRMZM2G008226 or GRMZM2G099860 or GRMZM2G162690 or GRMZM2G099860 or GRMZM2G079928 or GRMZM2G099860 or GRMZM2G008226 or GRMZM2G162690 or GRMZM2G079928 or GRMZM2G162690 or GRMZM2G008226 or GRMZM2G079928 or GRMZM2G008226
2. UDP-glucose D-glucose-6-phosphate 1-alpha-D-glucosyltransferase
   Alpha-Glc-6-P + UDP-Glucose -> UDP + Alpha,Alpha'-Trehalose 6-Phosphate  (d)
   Genes: GRMZM2G122231 or GRMZM2G416836 or GRMZM2G122231 or GRMZM2G068943 or GRMZM2G122231 or GRMZM2G118462 or GRMZM2G122231 or GRMZM2G019898 or GRMZM2G122231 or GRMZM2G019183 or GRMZM2G122231 or GRMZM2G133966 or GRMZM2G122231 or GRMZM2G001304 or GRMZM2G122231 or GRMZM2G007736 or GRMZM2G122231 or GRMZM2G366659 or GRMZM2G122231 or GRMZM2G312521 or GRMZM2G122231 or GRMZM2G123511 or GRMZM2G122231 or GRMZM2G304274 or GRMZM2G122231 or GRMZM2G123277 or GRMZM2G122231 or GRMZM2G430607 or GRMZM2G122231 or GRMZM2G527891 or GRMZM2G122231 or GRMZM2G099860 or GRMZM2G122231 or GRMZM2G162690 or GRMZM2G122231 or GRMZM2G079928 or GRMZM2G122231 or GRMZM2G008226 or GRMZM2G416836 or GRMZM2G068943 or GRMZM2G416836 or GRMZM2G118462 or GRMZM2G416836 or GRMZM2G019898 or GRMZM2G416836 or GRMZM2G019183 or GRMZM2G416836 or GRMZM2G133966 or GRMZM2G416836 or GRMZM2G001304 or GRMZM2G416836 or GRMZM2G007736 or GRMZM2G416836 or GRMZM2G366659 or GRMZM2G416836 or GRMZM2G312521 or GRMZM2G416836 or GRMZM2G123511 or GRMZM2G416836 or GRMZM2G304274 or GRMZM2G416836 or GRMZM2G123277 or GRMZM2G416836 or GRMZM2G430607 or GRMZM2G416836 or GRMZM2G527891 or GRMZM2G416836 or GRMZM2G099860 or GRMZM2G416836 or GRMZM2G162690 or GRMZM2G416836 or GRMZM2G079928 or GRMZM2G416836 or GRMZM2G008226 or GRMZM2G068943 or GRMZM2G118462 or GRMZM2G068943 or GRMZM2G019898 or GRMZM2G068943 or GRMZM2G019183 or GRMZM2G068943 or GRMZM2G133966 or GRMZM2G068943 or GRMZM2G001304 or GRMZM2G068943 or GRMZM2G007736 or GRMZM2G068943 or GRMZM2G366659 or GRMZM2G068943 or GRMZM2G312521 or GRMZM2G068943 or GRMZM2G123511 or GRMZM2G068943 or GRMZM2G304274 or GRMZM2G068943 or GRMZM2G123277 or GRMZM2G068943 or GRMZM2G430607 or GRMZM2G068943 or GRMZM2G527891 or GRMZM2G068943 or GRMZM2G099860 or GRMZM2G068943 or GRMZM2G162690 or GRMZM2G068943 or GRMZM2G079928 or GRMZM2G068943 or GRMZM2G008226 or GRMZM2G118462 or GRMZM2G019898 or GRMZM2G118462 or GRMZM2G019183 or GRMZM2G118462 or GRMZM2G133966 or GRMZM2G118462 or GRMZM2G001304 or GRMZM2G118462 or GRMZM2G007736 or GRMZM2G118462 or GRMZM2G366659 or GRMZM2G118462 or GRMZM2G312521 or GRMZM2G118462 or GRMZM2G123511 or GRMZM2G118462 or GRMZM2G304274 or GRMZM2G118462 or GRMZM2G123277 or GRMZM2G118462 or GRMZM2G430607 or GRMZM2G118462 or GRMZM2G527891 or GRMZM2G118462 or GRMZM2G099860 or GRMZM2G118462 or GRMZM2G162690 or GRMZM2G118462 or GRMZM2G079928 or GRMZM2G118462 or GRMZM2G008226 or GRMZM2G019898 or GRMZM2G019183 or GRMZM2G019898 or GRMZM2G133966 or GRMZM2G019898 or GRMZM2G001304 or GRMZM2G019898 or GRMZM2G007736 or GRMZM2G019898 or GRMZM2G366659 or GRMZM2G019898 or GRMZM2G312521 or GRMZM2G019898 or GRMZM2G123511 or GRMZM2G019898 or GRMZM2G304274 or GRMZM2G019898 or GRMZM2G123277 or GRMZM2G019898 or GRMZM2G430607 or GRMZM2G019898 or GRMZM2G527891 or GRMZM2G019898 or GRMZM2G099860 or GRMZM2G019898 or GRMZM2G162690 or GRMZM2G019898 or GRMZM2G079928 or GRMZM2G019898 or GRMZM2G008226 or GRMZM2G019183 or GRMZM2G133966 or GRMZM2G019183 or GRMZM2G001304 or GRMZM2G019183 or GRMZM2G007736 or GRMZM2G019183 or GRMZM2G366659 or GRMZM2G019183 or GRMZM2G312521 or GRMZM2G019183 or GRMZM2G123511 or GRMZM2G019183 or GRMZM2G304274 or GRMZM2G019183 or GRMZM2G123277 or GRMZM2G019183 or GRMZM2G430607 or GRMZM2G019183 or GRMZM2G527891 or GRMZM2G019183 or GRMZM2G099860 or GRMZM2G019183 or GRMZM2G162690 or GRMZM2G019183 or GRMZM2G079928 or GRMZM2G019183 or GRMZM2G008226 or GRMZM2G133966 or GRMZM2G001304 or GRMZM2G133966 or GRMZM2G007736 or GRMZM2G133966 or GRMZM2G366659 or GRMZM2G133966 or GRMZM2G312521 or GRMZM2G133966 or GRMZM2G123511 or GRMZM2G133966 or GRMZM2G304274 or GRMZM2G133966 or GRMZM2G123277 or GRMZM2G133966 or GRMZM2G430607 or GRMZM2G133966 or GRMZM2G527891 or GRMZM2G133966 or GRMZM2G099860 or GRMZM2G133966 or GRMZM2G162690 or GRMZM2G133966 or GRMZM2G079928 or GRMZM2G133966 or GRMZM2G008226 or GRMZM2G001304 or GRMZM2G007736 or GRMZM2G001304 or GRMZM2G366659 or GRMZM2G001304 or GRMZM2G312521 or GRMZM2G001304 or GRMZM2G123511 or GRMZM2G001304 or GRMZM2G304274 or GRMZM2G001304 or GRMZM2G123277 or GRMZM2G001304 or GRMZM2G430607 or GRMZM2G001304 or GRMZM2G527891 or GRMZM2G001304 or GRMZM2G099860 or GRMZM2G001304 or GRMZM2G162690 or GRMZM2G001304 or GRMZM2G079928 or GRMZM2G001304 or GRMZM2G008226 or GRMZM2G007736 or GRMZM2G366659 or GRMZM2G007736 or GRMZM2G312521 or GRMZM2G007736 or GRMZM2G123511 or GRMZM2G007736 or GRMZM2G304274 or GRMZM2G007736 or GRMZM2G123277 or GRMZM2G007736 or GRMZM2G430607 or GRMZM2G007736 or GRMZM2G527891 or GRMZM2G007736 or GRMZM2G099860 or GRMZM2G007736 or GRMZM2G162690 or GRMZM2G007736 or GRMZM2G079928 or GRMZM2G007736 or GRMZM2G008226 or GRMZM2G366659 or GRMZM2G312521 or GRMZM2G366659 or GRMZM2G123511 or GRMZM2G366659 or GRMZM2G304274 or GRMZM2G366659 or GRMZM2G123277 or GRMZM2G366659 or GRMZM2G430607 or GRMZM2G366659 or GRMZM2G527891 or GRMZM2G366659 or GRMZM2G099860 or GRMZM2G366659 or GRMZM2G162690 or GRMZM2G366659 or GRMZM2G079928 or GRMZM2G366659 or GRMZM2G008226 or GRMZM2G312521 or GRMZM2G123511 or GRMZM2G312521 or GRMZM2G304274 or GRMZM2G312521 or GRMZM2G123277 or GRMZM2G312521 or GRMZM2G430607 or GRMZM2G312521 or GRMZM2G527891 or GRMZM2G312521 or GRMZM2G099860 or GRMZM2G312521 or GRMZM2G162690 or GRMZM2G312521 or GRMZM2G079928 or GRMZM2G312521 or GRMZM2G008226 or GRMZM2G123511 or GRMZM2G304274 or GRMZM2G123511 or GRMZM2G123277 or GRMZM2G123511 or GRMZM2G430607 or GRMZM2G123511 or GRMZM2G527891 or GRMZM2G123511 or GRMZM2G099860 or GRMZM2G123511 or GRMZM2G162690 or GRMZM2G123511 or GRMZM2G079928 or GRMZM2G123511 or GRMZM2G008226 or GRMZM2G304274 or GRMZM2G123277 or GRMZM2G304274 or GRMZM2G430607 or GRMZM2G304274 or GRMZM2G527891 or GRMZM2G304274 or GRMZM2G099860 or GRMZM2G304274 or GRMZM2G162690 or GRMZM2G304274 or GRMZM2G079928 or GRMZM2G304274 or GRMZM2G008226 or GRMZM2G123277 or GRMZM2G430607 or GRMZM2G123277 or GRMZM2G527891 or GRMZM2G123277 or GRMZM2G099860 or GRMZM2G123277 or GRMZM2G162690 or GRMZM2G123277 or GRMZM2G079928 or GRMZM2G123277 or GRMZM2G008226 or GRMZM2G430607 or GRMZM2G527891 or GRMZM2G430607 or GRMZM2G099860 or GRMZM2G430607 or GRMZM2G162690 or GRMZM2G430607 or GRMZM2G079928 or GRMZM2G430607 or GRMZM2G008226 or GRMZM2G527891 or GRMZM2G099860 or GRMZM2G527891 or GRMZM2G162690 or GRMZM2G527891 or GRMZM2G079928 or GRMZM2G527891 or GRMZM2G008226 or GRMZM2G099860 or GRMZM2G162690 or GRMZM2G099860 or GRMZM2G079928 or GRMZM2G099860 or GRMZM2G008226 or GRMZM2G162690 or GRMZM2G079928 or GRMZM2G162690 or GRMZM2G008226 or GRMZM2G079928 or GRMZM2G008226
Subsystem: trehalose biosynthesis I

1. Propanoate CoA ligase (AMP-forming)
   Propanoate + ATP + CoA -> AMP + Diphosphate + Propanoyl-CoA  (compartment x)
   Genes: GRMZM2G062357
Subsystem: beta-alanine biosynthesis II

1. 3-methyl-2-oxobutanoate NAD+ oxidoreductase (CoA-mehtylpropanoylating)
   NAD + CoA + 2-Keto-Isovalerate -> H+ + NADH + 2-Methylpropanoyl-CoA + CO2  (mitochondrion)
   Genes: GRMZM2G088689 or GRMZM2G335657 or GRMZM2G088689 or GRMZM2G159570 or GRMZM2G088689 or GRMZM2G033644 or GRMZM2G088689 or GRMZM2G462140 or GRMZM2G088689 or GRMZM2G037614 or GRMZM2G335657 or GRMZM2G159570 or GRMZM2G335657 or GRMZM2G033644 or GRMZM2G335657 or GRMZM2G462140 or GRMZM2G335657 or GRMZM2G037614 or GRMZM2G159570 or GRMZM2G033644 or GRMZM2G159570 or GRMZM2G462140 or GRMZM2G159570 or GRMZM2G037614 or GRMZM2G033644 or GRMZM2G462140 or GRMZM2G033644 or GRMZM2G037614 or GRMZM2G462140 or GRMZM2G037614
Subsystem: L-valine degradation I

1. 4-methyl-2-oxopentanoate NAD+ oxidoreductase (CoA-mehtylpropanoylating)
   NAD + CoA + 2K-4Ch3-Pentanoate -> H+ + NADH + CO2 + 3-Methylbutanoyl-CoA  (mitochondrion)
Subsystem: L-leucine degradation I

1. L-Aspartate-4-semialdehyde hydro-lyase (adding pyruvate and
   Pyruvate + L-Aspartate 4-Semialdehyde -> 2-3-Dihydrodipicolinate + 2 H2O  (compartment p)
   Genes: GRMZM2G027835
2. L-Aspartate-4-semialdehyde hydro-lyase (adding pyruvate and
   Pyruvate + L-Aspartate 4-Semialdehyde -> 2-3-Dihydrodipicolinate + 2 H2O  (q)
   Genes: GRMZM2G027835
Subsystem: L-lysine biosynthesis I

1. Feruloyl-CoA tyramine N-(hydroxycinnamoyl)transferase
   Tyramine + Feruloyl-CoA -> N-Feruloyltyramine + CoA  (cytosol)
2. Feruloyl-CoA tyramine N-(hydroxycinnamoyl)transferase
   Tyramine + Feruloyl-CoA -> N-Feruloyltyramine + CoA  (compartment x)
Subsystem: suberin monomers biosynthesis

1. Itaconate CoA ligase (GDP-forming)
   CoA + GTP + Itaconate -> Orthophosphate + GDP + Itaconyl-CoA  (mitochondrion)
   Genes: GRMZM2G072054 or GRMZM2G064695 or GRMZM2G072054 or GRMZM2G039251 or GRMZM2G064695 or GRMZM2G039251
Subsystem: itaconate degradation

1. Benzoyl-CoA anthranilate N-benzoyltransferase
   Anthranilate + Benzoylcoa -> N-Benzoylanthranilate + CoA  (d)
   Genes: GRMZM2G131165 or GRMZM2G107211 or GRMZM2G131165 or GRMZM2G089698 or GRMZM2G107211 or GRMZM2G089698
Subsystem: benzoylanthranilate biosynthesis

1. flavanone,NADPH oxygen oxidoreductase
   2 Oxygen + 2 H+ + 2 NADPH + Dihydrokaempferol -> Dihydromyricetin + 2 H2O + 2 NADP  (cytosol)
Subsystem: flavonol biosynthesis

1. CTP N-methylethanolamine-phosphate cytidylyltransferase
   CTP + N-Methylethanolamine Phosphate -> Diphosphate + CDP-N-Methylethanolamin  (cytosol)
Subsystem: superpathway of phospholipid biosynthesis II (plants)

1. O3-Acetyl-L-serine acetate-lyase (adding hydrogen sulfide)
   Acetylserine + Hydrogen Selenide -> Acet + L-Selenocysteine  (q)
   Genes: GRMZM2G128744 or GRMZM2G082185 or GRMZM2G128744 or GRMZM2G036708 or GRMZM2G128744 or GRMZM2G005887 or GRMZM2G082185 or GRMZM2G036708 or GRMZM2G082185 or GRMZM2G005887 or GRMZM2G036708 or GRMZM2G005887
Subsystem: superpathway of seleno-compound metabolism

1. Linoleate oxygen 13-oxidoreductase
   Oxygen + C18:2-Ffa -> (9Z,11E)-(13S)-13-Hydroperoxyoctadeca-9,11-Dienoic Acid  (q)
   Genes: GRMZM2G017616 or AC234203.1_FG012 or GRMZM2G015419 or GRMZM2G106748 or NP_001105515 or lox7 or GRMZM2G117321 or GRMZM2G312997 or lox5 or GRMZM2G009479 or lox1 or lox6 or ts1 or lox9 or GRMZM5G822593 or lox3 or lox4
Subsystem: Linoleic acid metabolism

1. 3-alpha(S)-Strictosidine tryptamine-lyase
   Tryptamine + Secologanin -> H2O + 3-Alpha(S)-Strictosidine  (cytosol)
   Genes: GRMZM2G143494
2. 3-alpha(S)-Strictosidine tryptamine-lyase
   Tryptamine + Secologanin -> H2O + 3-Alpha(S)-Strictosidine  (d)
   Genes: GRMZM2G143494
Subsystem: Indole alkaloid biosynthesis

1. S-Adenosyl-L-methionine kaempferol 3-O-methyltransferase|S-Adenosyl-L-methionine 3,5,7,4'-tetrahydroxyfavone 3-O-methyltransferase
   S-Adenosyl-L-Methionine + Kaempferol -> 3-Methoxyapigenin + Adenosyl-Homo-Cys  (cytosol)
   Genes: AC196475.3_FG004
2. S-Adenosyl-L-methionine kaempferol 3-O-methyltransferase|S-Adenosyl-L-methionine 3,5,7,4'-tetrahydroxyfavone 3-O-methyltransferase
   S-Adenosyl-L-Methionine + Kaempferol -> 3-Methoxyapigenin + Adenosyl-Homo-Cys  (d)
   Genes: AC196475.3_FG004
Subsystem: polymethylated kaempferol biosynthesis

1. (S)-3-Hydroxybutanoyl-CoA NADP+ oxidoreductase
   (R)-3-Hydroxybutanoyl-CoA + NADP -> H+ + NADPH + Acetoacetyl-CoA  (cytosol)
   Genes: GRMZM2G106250 or GRMZM2G465868 or gl8 or GRMZM2G465868 or GRMZM2G087323 or GRMZM2G465868 or GRMZM2G090733 or gl8 or GRMZM2G087323 or gl8 or GRMZM2G090733 or GRMZM2G087323 or GRMZM2G090733
2. (S)-3-Hydroxybutanoyl-CoA NADP+ oxidoreductase
   (R)-3-Hydroxybutanoyl-CoA + NADP -> H+ + NADPH + Acetoacetyl-CoA  (d)
   Genes: GRMZM2G106250 or GRMZM2G465868 or gl8 or GRMZM2G465868 or GRMZM2G087323 or GRMZM2G465868 or GRMZM2G090733 or gl8 or GRMZM2G087323 or gl8 or GRMZM2G090733 or GRMZM2G087323 or GRMZM2G090733
Subsystem: acetyl-CoA fermentation to butanoate II